iLB1025 (pwendering/respiration_modelling): Fatty acid biosynthesis: Long chain omega-3 synthesis
Organism: an organism or community that the file does not name
32 reactions and 15 genes.
The model file names no subsystems; reactions are grouped by the subsystem or pathway that their identifiers have in BiGG, VMH, KEGG or MetaCyc, so a group may be only a fragment of its pathway.

1. Delta 6 elongase (eicosatetraenoic acid forming)
   3 H+ + Malonyl-CoA + 2 NADPH + (6Z,9Z,12Z,15Z)-octadecatetraenoyl-CoA -> CO2 + CoA + (8Z,11Z,14Z,17Z)-eicosatetraenoyl-CoA + H2O + 2 NADP+  (cytoplasm)
   Genes: 306647 or 304051

2. 2-lysophosphatidylcholine O-acyl transferase (16:1(9Z)/20:4(8Z,11Z,14Z,17Z))
   1-16:1(9Z)-2-lysophosphatidylcholine + (8Z,11Z,14Z,17Z)-eicosatetraenoyl-CoA -> CoA + Phosphatidylcholine(16:1(9Z)/20:4(8Z,11Z,14Z,17Z))  (cytoplasm)
   Genes: 306112

3. Delta 5 desaturase (16:1(9Z)/20:5(5z,8Z,11Z,14Z,17Z))(PC sn-2)
   2 Ferricytochrome b5 + 2 NADH + Oxygen + Phosphatidylcholine(16:1(9Z)/20:4(8Z,11Z,14Z,17Z)) -> 2 Ferrocytochrome b5 + 2 H2O + 2 NAD+ + Phosphatidylcholine(16:1(9Z)/20:5(5Z,8Z,11Z,14Z,17Z))  (cytoplasm)
   Genes: 304710

4. Delta 5 desaturase (16:1(9Z)/20:4(5z,8Z,11Z,14Z))(PC sn-2)
   2 Ferrocytochrome b5 + 2 H+ + Oxygen + Phosphatidylcholine(16:1(9Z)/20:3(8Z,11Z,14Z)) -> 2 Ferricytochrome b5 + 2 H2O + Phosphatidylcholine(16:1(9Z)/20:4(5Z,8Z,11Z,14Z))  (cytoplasm)
   Genes: 304710 or 306355

5. omega-6 desaturase (16:1(9Z)/18:2(9Z,12Z)) (PC sn-2)
   2 Ferricytochrome b5 + 2 NADH + Oxygen + Phosphatidylcholine(16:1(9Z)/18:1(9Z)) -> 2 Ferrocytochrome b5 + 2 H2O + 2 NAD+ + Phosphatidylcholine(16:1(9Z)/18:2(9Z,12Z))  (cytoplasm)
   Genes: 309614

6. Delta 5 desaturase (20:5(5Z,8Z,11Z,14Z,17Z)/20:4(5z,8Z,11Z,14Z))(PC sn-2)
   2 Ferrocytochrome b5 + 2 H+ + Oxygen + Phosphatidylcholine(20:5(5Z,8Z,11Z,14Z,17Z)/20:3(8Z,11Z,14Z)) -> 2 Ferricytochrome b5 + 2 H2O + Phosphatidylcholine(20:5(5Z,8Z,11Z,14Z,17Z)/20:4(5Z,8Z,11Z,14Z))  (cytoplasm)
   Genes: 304710 or 306355

7. omega-6 desaturase (20:5(5Z,8Z,11Z,14Z,17Z)/18:2(9Z,12Z)) (PC sn-2)
   2 Ferricytochrome b5 + 2 NADH + Oxygen + Phosphatidylcholine(20:5(5Z,8Z,11Z,14Z,17Z)/18:1(9Z)) -> 2 Ferrocytochrome b5 + 2 H2O + 2 NAD+ + Phosphatidylcholine(20:5(5Z,8Z,11Z,14Z,17Z)/18:2(9Z,12Z))  (cytoplasm)
   Genes: 309614

8. Delta-6 desaturase (20:5(5Z,8Z,11Z,14Z,17Z)/18:3(6Z,9Z,12Z))(PC sn-2)
   2 Ferricytochrome b5 + 2 NADH + Oxygen + Phosphatidylcholine(20:5(5Z,8Z,11Z,14Z,17Z)/18:2(9Z,12Z)) -> 2 Ferrocytochrome b5 + 2 H2O + 2 NAD+ + Phosphatidylcholine(20:5(5Z,8Z,11Z,14Z,17Z)/18:3(6Z,9Z,12Z))  (cytoplasm)
   Genes: 304705

9. Omega-3 desaturase (20:5(5Z,8Z,11Z,14Z,17Z)/18:4(6Z,9Z,12Z,15Z))(PC sn-2)
   2 Ferricytochrome b5 + 2 NADH + Oxygen + Phosphatidylcholine(20:5(5Z,8Z,11Z,14Z,17Z)/18:3(6Z,9Z,12Z)) -> 2 Ferrocytochrome b5 + 2 H2O + 2 NAD+ + Phosphatidylcholine(20:5(5Z,8Z,11Z,14Z,17Z)/18:4(6Z,9Z,12Z,15Z))  (cytoplasm)
   Genes: 301403

10. Phospholipase A2 (20:5(5Z,8Z,11Z,14Z,17Z)/18:4(6Z,9Z,12Z,15Z)) (phosphatidylcholine)
   H2O + Phosphatidylcholine(20:5(5Z,8Z,11Z,14Z,17Z)/18:4(6Z,9Z,12Z,15Z)) -> 1-20:5(5Z,8Z,11Z,14Z,17Z)-2-lysophosphatidylcholine + H+ + (6Z,9Z,12Z,15Z)-octadecatetraenoate  (cytoplasm)
   Genes: 301837 or 300088 or 311105 or 302917

11. 2-lysophosphatidylcholine O-acyl transferase (20:5(5Z,8Z,11Z,14Z,17Z)/20:4(8Z,11Z,14Z,17Z))
   1-20:5(5Z,8Z,11Z,14Z,17Z)-2-lysophosphatidylcholine + (8Z,11Z,14Z,17Z)-eicosatetraenoyl-CoA -> CoA + Phosphatidylcholine(20:5(5Z,8Z,11Z,14Z,17Z)/20:4(8Z,11Z,14Z,17Z))  (cytoplasm)
   Genes: 306112

12. Delta 5 desaturase (20:5(5Z,8Z,11Z,14Z,17Z)/20:5(5z,8Z,11Z,14Z,17Z))(PC sn-2)
   2 Ferricytochrome b5 + 2 NADH + Oxygen + Phosphatidylcholine(20:5(5Z,8Z,11Z,14Z,17Z)/20:4(8Z,11Z,14Z,17Z)) -> 2 Ferrocytochrome b5 + 2 H2O + 2 NAD+ + Phosphatidylcholine(20:5(5Z,8Z,11Z,14Z,17Z)/20:5(5Z,8Z,11Z,14Z,17Z))  (cytoplasm)
   Genes: 304710

13. 2-lysophosphatidylcholine O-acyl transferase (20:5(5Z,8Z,11Z,14Z,17Z)/20:3(8Z,11Z,14Z))
   1-20:5(5Z,8Z,11Z,14Z,17Z)-2-lysophosphatidylcholine + (8Z,11Z,14Z)-eicosatrienoyl-CoA -> CoA + Phosphatidylcholine(20:5(5Z,8Z,11Z,14Z,17Z)/20:3(8Z,11Z,14Z))  (cytoplasm)
   Genes: 306112

14. Omega-3 desaturase (20:5(5Z,8Z,11Z,14Z,17Z)/20:4(8Z,11Z,14Z,17Z))(PC sn-2)
   2 Ferricytochrome b5 + 2 NADH + Oxygen + Phosphatidylcholine(20:5(5Z,8Z,11Z,14Z,17Z)/20:3(8Z,11Z,14Z)) -> 2 Ferrocytochrome b5 + 2 H2O + 2 NAD+ + Phosphatidylcholine(20:5(5Z,8Z,11Z,14Z,17Z)/20:4(8Z,11Z,14Z,17Z))  (cytoplasm)
   Genes: 301403

15. 2-lysophosphatidylcholine O-acyl transferase (20:5(5Z,8Z,11Z,14Z,17Z)/22:5(7Z,10Z,13Z,16Z,19Z))
   1-20:5(5Z,8Z,11Z,14Z,17Z)-2-lysophosphatidylcholine + (7Z,10Z,13Z,16Z,19Z)-docosapentaenoyl-CoA -> CoA + Phosphatidylcholine(20:5(5Z,8Z,11Z,14Z,17Z)/22:5(7Z,10Z,13Z,16Z,19Z))  (cytoplasm)
   Genes: 306112

16. Delta 4 desaturase (20:5(5Z,8Z,11Z,14Z,17Z)/22:6(4Z,7Z,10Z,13Z,16Z,19Z))(PC sn-2)
   2 Ferricytochrome b5 + 2 NADH + Oxygen + Phosphatidylcholine(20:5(5Z,8Z,11Z,14Z,17Z)/22:5(7Z,10Z,13Z,16Z,19Z)) -> 2 Ferrocytochrome b5 + 2 H2O + 2 NAD+ + Phosphatidylcholine(20:5(5Z,8Z,11Z,14Z,17Z)/22:6(4Z,7Z,10Z,13Z,16Z,19Z))  (cytoplasm)
   Genes: 308832

17. Phospholipase A2 (20:5(5Z,8Z,11Z,14Z,17Z)/18:3(6Z,9Z,12Z)) (phosphatidylcholine)
   H2O + Phosphatidylcholine(20:5(5Z,8Z,11Z,14Z,17Z)/18:3(6Z,9Z,12Z)) -> 1-20:5(5Z,8Z,11Z,14Z,17Z)-2-lysophosphatidylcholine + H+ + (6Z,9Z,12Z)-octadecatrienoic acid  (cytoplasm)
   Genes: 301837 or 300088 or 311105

18. Omega-3 desaturase (20:5(5Z,8Z,11Z,14Z,17Z)/18:3(9Z,12Z,15Z))(PC sn-2)
   2 Ferricytochrome b5 + 2 NADH + Oxygen + Phosphatidylcholine(20:5(5Z,8Z,11Z,14Z,17Z)/18:2(9Z,12Z)) -> 2 Ferrocytochrome b5 + 2 H2O + 2 NAD+ + Phosphatidylcholine(20:5(5Z,8Z,11Z,14Z,17Z)/18:3(9Z,12Z,15Z))  (cytoplasm)
   Genes: 301403

19. Delta-6 desaturase (20:5(5Z,8Z,11Z,14Z,17Z)/18:4(6Z,9Z,12Z,15Z))(PC sn-2)
   2 Ferricytochrome b5 + 2 NADH + Oxygen + Phosphatidylcholine(20:5(5Z,8Z,11Z,14Z,17Z)/18:3(9Z,12Z,15Z)) -> 2 Ferrocytochrome b5 + 2 H2O + 2 NAD+ + Phosphatidylcholine(20:5(5Z,8Z,11Z,14Z,17Z)/18:4(6Z,9Z,12Z,15Z))  (cytoplasm)
   Genes: 304705

20. Delta-6 desaturase (16:1(9Z)/18:3(6Z,9Z,12Z))(PC sn-2)
   2 Ferricytochrome b5 + 2 NADH + Oxygen + Phosphatidylcholine(16:1(9Z)/18:2(9Z,12Z)) -> 2 Ferrocytochrome b5 + 2 H2O + 2 NAD+ + Phosphatidylcholine(16:1(9Z)/18:3(6Z,9Z,12Z))  (cytoplasm)
   Genes: 304705

21. Omega-3 desaturase (16:1(9Z)/18:4(6Z,9Z,12Z,15Z))(PC sn-2)
   2 Ferricytochrome b5 + 2 NADH + Oxygen + Phosphatidylcholine(16:1(9Z)/18:3(6Z,9Z,12Z)) -> 2 Ferrocytochrome b5 + 2 H2O + 2 NAD+ + Phosphatidylcholine(16:1(9Z)/18:4(6Z,9Z,12Z,15Z))  (cytoplasm)
   Genes: 301403

22. Phospholipase A2 (16:1(9Z)/18:4(6Z,9Z,12Z,15Z)) (phosphatidylcholine)
   H2O + Phosphatidylcholine(16:1(9Z)/18:4(6Z,9Z,12Z,15Z)) -> 1-16:1(9Z)-2-lysophosphatidylcholine + H+ + (6Z,9Z,12Z,15Z)-octadecatetraenoate  (cytoplasm)
   Genes: 301837 or 300088 or 311105 or 302917

23. 2-lysophosphatidylcholine O-acyl transferase (16:1(9Z)/20:3(8Z,11Z,14Z))
   1-16:1(9Z)-2-lysophosphatidylcholine + (8Z,11Z,14Z)-eicosatrienoyl-CoA -> CoA + Phosphatidylcholine(16:1(9Z)/20:3(8Z,11Z,14Z))  (cytoplasm)
   Genes: 306112

24. Omega-3 desaturase (16:1(9Z)/20:4(8Z,11Z,14Z,17Z))(PC sn-2)
   2 Ferricytochrome b5 + 2 NADH + Oxygen + Phosphatidylcholine(16:1(9Z)/20:3(8Z,11Z,14Z)) -> 2 Ferrocytochrome b5 + 2 H2O + 2 NAD+ + Phosphatidylcholine(16:1(9Z)/20:4(8Z,11Z,14Z,17Z))  (cytoplasm)
   Genes: 301403

25. 2-lysophosphatidylcholine O-acyl transferase (16:1(9Z)/22:5(7Z,10Z,13Z,16Z,19Z))
   1-16:1(9Z)-2-lysophosphatidylcholine + (7Z,10Z,13Z,16Z,19Z)-docosapentaenoyl-CoA -> CoA + Phosphatidylcholine(16:1(9Z)/22:5(7Z,10Z,13Z,16Z,19Z))  (cytoplasm)
   Genes: 306112

26. Delta 4 desaturase (16:1(9Z)/22:6(4Z,7Z,10Z,13Z,16Z,19Z))(PC sn-2)
   2 Ferricytochrome b5 + 2 NADH + Oxygen + Phosphatidylcholine(16:1(9Z)/22:5(7Z,10Z,13Z,16Z,19Z)) -> 2 Ferrocytochrome b5 + 2 H2O + 2 NAD+ + Phosphatidylcholine(16:1(9Z)/22:6(4Z,7Z,10Z,13Z,16Z,19Z))  (cytoplasm)
   Genes: 308832

27. Phospholipase A2 (16:1(9Z)/18:3(6Z,9Z,12Z)) (phosphatidylcholine)
   H2O + Phosphatidylcholine(16:1(9Z)/18:3(6Z,9Z,12Z)) -> 1-16:1(9Z)-2-lysophosphatidylcholine + H+ + (6Z,9Z,12Z)-octadecatrienoic acid  (cytoplasm)
   Genes: 301837 or 300088 or 311105

28. Omega-3 desaturase (16:1(9Z)/18:3(9Z,12Z,15Z))(PC sn-2)
   2 Ferricytochrome b5 + 2 NADH + Oxygen + Phosphatidylcholine(16:1(9Z)/18:2(9Z,12Z)) -> 2 Ferrocytochrome b5 + 2 H2O + 2 NAD+ + Phosphatidylcholine(16:1(9Z)/18:3(9Z,12Z,15Z))  (cytoplasm)
   Genes: 301403

29. Delta-6 desaturase (16:1(9Z)/18:4(6Z,9Z,12Z,15Z))(PC sn-2)
   2 Ferricytochrome b5 + 2 NADH + Oxygen + Phosphatidylcholine(16:1(9Z)/18:3(9Z,12Z,15Z)) -> 2 Ferrocytochrome b5 + 2 H2O + 2 NAD+ + Phosphatidylcholine(16:1(9Z)/18:4(6Z,9Z,12Z,15Z))  (cytoplasm)
   Genes: 304705

30. Omega-3 desaturase (16:1(9Z)/20:5(5Z,8Z,11Z,14Z,17Z))(PC sn-2)
   2 Ferricytochrome b5 + 2 NADH + Oxygen + Phosphatidylcholine(16:1(9Z)/20:4(5Z,8Z,11Z,14Z)) -> 2 Ferrocytochrome b5 + 2 H2O + 2 NAD+ + Phosphatidylcholine(16:1(9Z)/20:5(5Z,8Z,11Z,14Z,17Z))  (cytoplasm)
   Genes: 301403

31. Omega-3 desaturase (20:5(5Z,8Z,11Z,14Z,17Z)/20:5(5Z,8Z,11Z,14Z,17Z))(PC sn-2)
   2 Ferricytochrome b5 + 2 NADH + Oxygen + Phosphatidylcholine(20:5(5Z,8Z,11Z,14Z,17Z)/20:4(5Z,8Z,11Z,14Z)) -> 2 Ferrocytochrome b5 + 2 H2O + 2 NAD+ + Phosphatidylcholine(20:5(5Z,8Z,11Z,14Z,17Z)/20:5(5Z,8Z,11Z,14Z,17Z))  (cytoplasm)
   Genes: 301403

32. Delta 5 elongase (docosapentanoic acid forming)
   3 H+ + Malonyl-CoA + 2 NADPH + (5Z,8Z,11Z,14Z,17Z)-eicosapentaenoyl-CoA -> CO2 + CoA + (7Z,10Z,13Z,16Z,19Z)-docosapentaenoyl-CoA + H2O + 2 NADP+  (cytoplasm)
   Genes: 301640 or 304859

Genes: 309614, 304705, 301403, 301837, 300088, 311105, 302917, 306647, 304051, 306112, 304710, 306355, 301640, 304859, 308832